Purine and Pyrimidine Biosynthesis in an organism or community that the file does not name
Subsystem of SRR9219937.asm1 (Gibbons-Lab/2021_microbiome_course_data), a genome-scale metabolic model of an organism or community that the file does not name. It holds 31 reactions and 35 genes.
The model file names no subsystems; reactions are grouped by the subsystem or pathway that their identifiers have in BiGG, VMH, KEGG or MetaCyc, so a group may be only a fragment of its pathway.

reaction | equation | compartment | EC | gene rule | PMID
AIRC3: Phosphoribosylaminoimidazole carboxylase (mutase rxn) | 5-amino-1-(5-phospho-D-ribosyl)imidazole-4-carboxylate ⇌ 5-phosphoribosyl-5-carboxyaminoimidazole | cytosol | 5.4.99.18 | k141_41_25 | -
AIRSK: Aminoimidazole riboside kinase | Aminoimidazole-riboside + ATP → ADP + 5-amino-1-(5-phospho-D-ribosyl)imidazole + 3 H+ | cytosol | - | k141_1_30 | -
AIRC2: Phosphoribosylaminoimidazole carboxylase | 5-amino-1-(5-phospho-D-ribosyl)imidazole + ATP + Bicarbonate → 5-phosphoribosyl-5-carboxyaminoimidazole + ADP + H+ + Phosphate | cytosol | 6.3.4.18 | k141_41_24 | -
ASPCT: Aspartate carbamoyltransferase | L-Aspartate + Carbamoyl phosphate → N-Carbamoyl-L-aspartate + H+ + Phosphate | cytosol | 2.1.3.2 | k141_106_127 or k141_196_99 or (k141_106_126 and k141_106_127) | -
DHORTS: Dihydroorotase | (S)-Dihydroorotate + H2O ⇌ N-Carbamoyl-L-aspartate + H+ | cytosol | 3.5.2.3 | k141_106_127 or k141_39_26 or k141_41_14 or k141_84_78 | -
CTPS2: CTP synthase (glutamine) | ATP + L-Glutamine + H2O + UTP → ADP + CTP + L-Glutamate + 2 H+ + Phosphate | cytosol | 6.3.4.2 | k141_217_72 | -
DHORD2: Dihydoorotic acid dehydrogenase (quinone8) | (S)-Dihydroorotate + Ubiquinone-8 → Orotate + Ubiquinol-8 | cytosol | - | k141_38_128 | -
ORPT: Orotate phosphoribosyltransferase | Orotidine 5'-phosphate + Diphosphate ⇌ Orotate + 5-Phospho-alpha-D-ribose 1-diphosphate | cytosol | 2.4.2.10 | k141_97_48 | -
GLUPRT: Glutamine phosphoribosyldiphosphate amidotransferase | L-Glutamine + H2O + 5-Phospho-alpha-D-ribose 1-diphosphate → L-Glutamate + Diphosphate + 5-Phospho-beta-D-ribosylamine | cytosol | 2.4.2.14 | k141_176_64 | -
PRAGSr: Phosphoribosylglycinamide synthase | ATP + Glycine + 5-Phospho-beta-D-ribosylamine ⇌ ADP + N1-(5-Phospho-D-ribosyl)glycinamide + H+ + Phosphate | cytosol | 6.3.4.13 | k141_190_28 | -
GARFT: Phosphoribosylglycinamide formyltransferase | 10-Formyltetrahydrofolate + N1-(5-Phospho-D-ribosyl)glycinamide ⇌ N2-Formyl-N1-(5-phospho-D-ribosyl)glycinamide + H+ + 5,6,7,8-Tetrahydrofolate | cytosol | 2.1.2.2 | k141_190_28 or k141_232_53 or k141_23_12 | -
PRFGS: Phosphoribosylformylglycinamidine synthase | ATP + N2-Formyl-N1-(5-phospho-D-ribosyl)glycinamide + L-Glutamine + H2O → ADP + 2-(Formamido)-N1-(5-phospho-D-ribosyl)acetamidine + L-Glutamate + 2 H+ + Phosphate | cytosol | 6.3.5.3 | k141_200_9 | -
PRAIS: Phosphoribosylaminoimidazole synthase | ATP + 2-(Formamido)-N1-(5-phospho-D-ribosyl)acetamidine → ADP + 5-amino-1-(5-phospho-D-ribosyl)imidazole + H+ + Phosphate | cytosol | 6.3.3.1 | k141_190_28 or k141_23_13 | -
AICART: Phosphoribosylaminoimidazolecarboxamide formyltransferase | 10-Formyltetrahydrofolate + 5-Amino-1-(5-Phospho-D-ribosyl)imidazole-4-carboxamide ⇌ 5-Formamido-1-(5-phospho-D-ribosyl)imidazole-4-carboxamide + 5,6,7,8-Tetrahydrofolate | cytosol | 2.1.2.3 | k141_190_29 | -
IMPC: IMP cyclohydrolase | H2O + IMP ⇌ 5-Formamido-1-(5-phospho-D-ribosyl)imidazole-4-carboxamide | cytosol | 2.1.2.3, 3.5.4.10 | k141_190_29 | -
GART: GAR transformylase-T | ATP + Formate + N1-(5-Phospho-D-ribosyl)glycinamide → ADP + N2-Formyl-N1-(5-phospho-D-ribosyl)glycinamide + H+ + Phosphate | cytosol | 2.1.2.- | k141_232_53 or k141_23_12 | -
DHORD5: Dihydroorotic acid (menaquinone-8) | (S)-Dihydroorotate + Menaquinone 8 → Menaquinol 8 + Orotate | cytosol | - | k141_38_128 | -
DHORDi: Dihydoorotic acid dehydrogenase  irreversible | (S)-Dihydroorotate + O2 → Hydrogen peroxide + Orotate | cytosol | 1.3.99.11 | k141_118_49 or k141_38_128 | -
OMPDC: Orotidine-5'-phosphate decarboxylase | H+ + Orotidine 5'-phosphate → CO2 + UMP | cytosol | 4.1.1.23 | k141_159_33 or k141_97_48 | -
PRASCSi: Phosphoribosylaminoimidazolesuccinocarboxamide synthase | 5-amino-1-(5-phospho-D-ribosyl)imidazole-4-carboxylate + L-Aspartate + ATP → (S)-2-[5-Amino-1-(5-phospho-D-ribosyl)imidazole-4-carboxamido]succinate + ADP + H+ + Phosphate | cytosol | 6.3.2.6 | k141_23_37 | -
ADSL2r: Adenylosuccinate lyase | (S)-2-[5-Amino-1-(5-phospho-D-ribosyl)imidazole-4-carboxamido]succinate ⇌ 5-Amino-1-(5-Phospho-D-ribosyl)imidazole-4-carboxamide + Fumarate | cytosol | 4.3.2.2 | k141_84_10 | -
ADSL1r: Adenylsuccinate lyase | N6-(1,2-Dicarboxyethyl)-AMP ⇌ AMP + Fumarate | cytosol | 4.3.2.2 | k141_84_10 | -
DHORDfum: Fumarate dependent DHORD | (S)-Dihydroorotate + Fumarate → Orotate + Succinate | cytosol | 1.3.98.1 | k141_38_128 | -
PSURIK: Pseudouridine kinase | ATP + Pseudouridine → ADP + H+ + Pseudouridine 5 phosphate | cytosol | - | k141_118_68 | -
YUMPS: YUMP synthetase | Alpha-D-Ribose 5-phosphate + Uracil ⇌ H2O + Pseudouridine 5 phosphate | cytosol | - | k141_118_67 or k141_141_96 or k141_196_124 or (k141_118_86 and k141_216_105 and k141_26_2) | -
ADSS: Adenylosuccinate synthase | L-Aspartate + GTP + IMP → N6-(1,2-Dicarboxyethyl)-AMP + GDP + 2 H+ + Phosphate | cytosol | 6.3.4.4 | k141_106_57 | -
GK2: Guanylate kinase  GMPdATP | DATP + GMP ⇌ DADP + GDP | cytosol | 2.7.4.8 | k141_97_54 | -
GMPR: GMP reductase | GMP + 2 H+ + NADPH → IMP + NADP+ + Ammonium | cytosol | 1.7.1.7 | k141_196_168 | -
IMPD: IMP dehydrogenase | H2O + IMP + NAD+ → H+ + NADH + Xanthosine 5'-phosphate | cytosol | 1.1.1.205 | k141_206_42 | -
GMPS: GMP synthase | ATP + Ammonium + Xanthosine 5'-phosphate → AMP + GMP + 2 H+ + Diphosphate | cytosol | 6.3.5.2 | k141_206_43 | -
GMPS2: GMP synthase | ATP + L-Glutamine + H2O + Xanthosine 5'-phosphate → AMP + L-Glutamate + GMP + 2 H+ + Diphosphate | cytosol | 6.3.5.2 | k141_206_43 | -